One subsystem of AGORA2 Streptococcus equi subsp zooepidemicus BHS5, a genome-scale metabolic model of Streptococcus equi subsp zooepidemicus BHS5, version 2.01: 7 reactions and 1 gene.

1. adenosylcobyric acid synthase (glutamine-hydrolysing), EC 6.3.5.10
   Adenosyl cobyrinate diamide + 4 ATP + 4 L-glutamine + 4 H2O → adenosyl-cobyric acid + 4 ADP + 4 L-glutamate + 4 H+ + 4 phosphate  (cytosol)
   Genes: 681573.3.991.peg

2. Cobinamide adenyltransferase, EC 2.5.1.17
   ATP + Cobinamide + H+ ⇌ Adenosyl cobinamide + triphosphate(5-)  (cytosol)

3. Adenosyl cobinamide kinase, EC 2.7.1.156
   Adenosyl cobinamide + ATP → Adenosyl cobinamide phosphate + ADP + H+  (cytosol)

4. Adenosyl cobinamide phosphate guanyltransferase, EC 2.7.1.156
   Adenosyl cobinamide phosphate + GTP + H+ → Adenosine-GDP-cobinamide + Diphosphate  (cytosol)

5. Adenosylcobalamin 5-phosphate synthase, EC 3.1.3.73
   Adenosine-GDP-cobinamide + N1-(alpha-D-ribosyl)-5,6-dimethylbenzimidazole → Adenosylcobalamin + GMP + H+  (cytosol)

6. Oxygen Independent coproporphyrinogen-III oxidase, EC 1.3.99.22
   2 S-Adenosyl-L-methionine + Coproporphyrinogen III → 2 CO2 + 2 5-Deoxyadenosine + 2 L-methionine + Protoporphyrinogen IX  (cytosol)

7. alpha-ribazole 5-phosphate phosphatase, EC 3.1.3.-
   N1-(5-Phospho-alpha-D-ribosyl)-5,6-dimethylbenzimidazole + H2O → phosphate + N1-(alpha-D-ribosyl)-5,6-dimethylbenzimidazole  (cytosol)

Subsystem: Vitamin B12 metabolism